One subsystem of KBase model GCF_000014145.1, a genome-scale metabolic model of Cytophaga hutchinsonii ATCC 33406: 5 reactions and 3 genes.
The model file names no subsystems; reactions are grouped by the subsystem or pathway that their identifiers have in BiGG, VMH, KEGG or MetaCyc, so a group may be only a fragment of its pathway.

- H2O + Bactoprenyl diphosphate → Phosphate + 2 H+ + Undecaprenylphosphate in the cytosol. Undecaprenyl-diphosphate phosphohydrolase (EC 3.6.1.27), encoded by CHU_RS04615. KEGG R05627.
- Undecaprenylphosphate + UDPMurAc(oyl-L-Ala-D-gamma-Glu-L-Lys-D-Ala-D-Ala) ⇌ UMP + MurAc(oyl-L-Ala-D-gamma-Glu-L-Lys-D-Ala-D-Ala)-diphospho- undecaprenol in the cytosol. UDPMurAc(oyl-L-Ala-D-gamma-Glu-L-Lys-D-Ala-D-Ala):undecaprenyl-phosphate phospho-N-acetylmuramoyl-pentapeptide-transferase (EC 2.7.8.13), encoded by CHU_RS13335. KEGG R05629.
- Undecaprenylphosphate + UDP-N-acetylmuramoyl-L-alanyl-D-glutamyl-6-carboxy-L-lysyl-D-alanyl- D-alanine ⇌ UMP + Undecaprenyl-diphospho-N-acetylmuramoyl-L-alanyl-D-glutamyl-meso-2-6-diaminopimeloyl-D-alanyl-D-alanine in the cytosol. UDP-N-acetylmuramoyl-L-alanyl-gamma-D-glutamyl-meso-2,6-diaminopimeloyl-D-alanyl-D-alanine:undecaprenyl-phosphate phospho-N-acetylmuramoyl-pentapeptide-transferase (EC 2.7.8.13), encoded by CHU_RS13335. KEGG R05630.
- UDP-N-acetylglucosamine + Undecaprenyl-diphospho-N-acetylmuramoyl-L-alanyl-D-glutamyl-meso-2-6-diaminopimeloyl-D-alanyl-D-alanine ⇌ UDP + Undecaprenyl-diphospho-N-acetylmuramoyl--N-acetylglucosamine-L-ala-D-glu-meso-2-6-diaminopimeloyl-D-ala-D-ala in the cytosol. UDP-N-acetyl-D-glucosamine:undecaprenyl-diphospho-N-acetylmuramoyl-L-alanyl-gamma-D-glutamyl-meso-2,6-diaminopimeloyl-D-alanyl-D-alanine 4-beta-N-acetylglucosaminlytransferase (EC 2.4.1.227), encoded by CHU_RS13320. KEGG R05032.
- UDP-N-acetylglucosamine + MurAc(oyl-L-Ala-D-gamma-Glu-L-Lys-D-Ala-D-Ala)-diphospho- undecaprenol ⇌ UDP + Undecaprenyl-diphospho-N-acetylmuramoyl-(N-acetylglucosamine)-L-alanyl-gamma-D-glutamyl-L-lysyl-D-alanyl-D-alanine in the cytosol. UDP-N-acetyl-D-glucosamine:N-acetyl-alpha-D-muramyl(oyl-L-Ala-gamma-D-Glu-L-Lys-D-Ala-D-Ala)-diphosphoundecaprenol 4-beta-N-acetylglucosaminlytransferase (EC 2.4.1.227), encoded by CHU_RS13320. KEGG R05662.

Genes: CHU_RS13320, CHU_RS13335, CHU_RS04615

Subsystem: Peptidoglycan biosynthesis